E_lenta (cdanielmachado/carveme_paper): Energy Metabolism
Organism: an organism or community that the file does not name
4 reactions and 11 genes.
The model file names no subsystems; reactions are grouped by the subsystem or pathway that their identifiers have in BiGG, VMH, KEGG or MetaCyc, so a group may be only a fragment of its pathway.

1. Menaquinone:FAD oxidoreductase
   Flavin adenine dinucleotide reduced + Menaquinone 8 -> Flavin adenine dinucleotide oxidized + Menaquinol 8  (cytosol)
   Genes: (ACV55788_1 and ACV55820_1 and ACV55822_1) or (ACV55820_1 and ACV55822_1 and ACV57047_1)

2. Hydrogenase (menaquinone8: 2 protons)
   2 H+ [cytosol] + H2 [cytosol] + Menaquinone 8 [cytosol] -> Menaquinol 8 [cytosol] + 2 H+ [extracellular space]
   Genes: ACV55245_1 and ACV55246_1

3. Ferredoxin NADPH linked hydrogenase
   2 H2 + Nicotinamide adenine dinucleotide phosphate + Ferredoxin (oxidized form 4:2) <-> 3 H+ + Nicotinamide adenine dinucleotide phosphate - reduced + Ferredoxin (reduced form 4:2)  (cytosol)

4. NAD:FAD oxidoreductase
   Flavin adenine dinucleotide reduced + 2 Nicotinamide adenine dinucleotide + Ferredoxin (reduced form 4:2) <-> Flavin adenine dinucleotide oxidized + 2 Nicotinamide adenine dinucleotide - reduced + Ferredoxin (oxidized form 4:2)  (cytosol)
   Genes: (ACV55788_1 and ACV55822_1) or (ACV55805_1 and ACV55806_1) or (ACV55806_1 and ACV55822_1) or (ACV55821_1 and ACV56819_1) or (ACV55822_1 and ACV56818_1) or (ACV55822_1 and ACV57047_1)

Genes: ACV55788_1, ACV55820_1, ACV55822_1, ACV57047_1, ACV55245_1, ACV55246_1, ACV55805_1, ACV55806_1, ACV55821_1, ACV56819_1, ACV56818_1